Organism: Mus musculus
Category: Metabolite Pathway / Metabolic

Description:
Phosphatidylethanolamines (PE) are a class of phospholipids that incorporate a phosphoric acid headgroup into a diacylglycerol backbone. They are the second most abundant phospholipid in eukaryotic cell membranes, and contrary to phosphatidylcholine, it is concentrated with phosphatidylserine in the cell membrane's inner leaflet. In the visualization, all enzymes that are dark green in colour are membrane-localized. The first pathway synthesizes phosphatidylethanolamine from ethanolamine via the Kennedy pathway. First, the cytosol-localized enzyme choline/ethanolamine kinase catalyzes the conversion of choline into phosphocholine. Second, choline-phosphate cytidylyltransferase, localized to the endoplasmic reticulum membrane, catalyzes the conversion of phosphocholine to CDP-choline. Last, choline/ethanolaminephosphotransferase catalyzes phosphatidylcholine biosynthesis from CDP-choline. It requires either magnesium or manganese ions as cofactors. Phosphatidylethanolamine is also synthesized from phosphatidylserine at the mitochondrial inner membrane by phosphatidylserine decarboxylase. Phosphatidylserine, itself, is synthesized using a base-exchange reaction with phosphatidylcholine. This reaction is catalyzed by phosphatidylserine synthase which is located in the endoplasmic reticulum membrane.

Reactions:
1. L-Serine + PC(18:3(9Z,12Z,15Z)/22:6(4Z,7Z,10Z,13Z,16Z,19Z)) => PS(18:3(9Z,12Z,15Z)/22:6(4Z,7Z,10Z,13Z,16Z,19Z)) + Choline; catalysed by Phosphatidylserine synthase 1 (Ptdss1); EC 2.7.8.-
2. Transport: PS(18:3(9Z,12Z,15Z)/22:6(4Z,7Z,10Z,13Z,16Z,19Z)) [Endoplasmic Reticulum Membrane] => PS(18:3(9Z,12Z,15Z)/22:6(4Z,7Z,10Z,13Z,16Z,19Z)) [Mitochondrial Inner Membrane]
3. PS(18:3(9Z,12Z,15Z)/22:6(4Z,7Z,10Z,13Z,16Z,19Z)) => PE(18:3(9Z,12Z,15Z)/22:6(4Z,7Z,10Z,13Z,16Z,19Z)) + Carbon dioxide; catalysed by Phosphatidylserine decarboxylase proenzyme, mitochondrial (Pisd)
4. Transport: PE(18:3(9Z,12Z,15Z)/22:6(4Z,7Z,10Z,13Z,16Z,19Z)) [Endoplasmic Reticulum Membrane] => PE(18:3(9Z,12Z,15Z)/22:6(4Z,7Z,10Z,13Z,16Z,19Z)) [Mitochondrial Inner Membrane]
5. Ethanolamine + Adenosine triphosphate => Adenosine diphosphate + Hydrogen Ion + O-Phosphoethanolamine; catalysed by Choline kinase alpha (Chka); EC 2.7.1.82
6. Cytidine triphosphate + O-Phosphoethanolamine => CDP-Ethanolamine + Pyrophosphate; catalysed by Ethanolamine-phosphate cytidylyltransferase (Pcyt2); EC 2.7.7.14
7. CDP-Ethanolamine + DG(18:3(9Z,12Z,15Z)/22:6(4Z,7Z,10Z,13Z,16Z,19Z)/0:0) => Cytidine monophosphate + PE(18:3(9Z,12Z,15Z)/22:6(4Z,7Z,10Z,13Z,16Z,19Z)); catalysed by Choline/ethanolaminephosphotransferase 1 (Cept1)

Linked pathways:
Phosphatidylcholine Biosynthesis via PC(18:3(9Z,12Z,15Z)/22:6(4Z,7Z,10Z,13Z,16Z,19Z))

Proteins:
Phosphatidylserine synthase 1 (Ptdss1, Q99LH2); Ethanolamine-phosphate cytidylyltransferase (Pcyt2, Q922E4); Choline kinase alpha (Chka, O54804); Choline/ethanolaminephosphotransferase 1 (Cept1, Q8BGS7); Phosphatidylserine decarboxylase proenzyme, mitochondrial (Pisd, Q8BSF4)

Metabolites:
Adenosine diphosphate; Adenosine triphosphate; CDP-Ethanolamine; Carbon dioxide; Choline; Cytidine monophosphate; Cytidine triphosphate; DG(18:3(9Z,12Z,15Z)/22:6(4Z,7Z,10Z,13Z,16Z,19Z)/0:0); Ethanolamine; Hydrogen Ion; L-Serine; O-Phosphoethanolamine; PC(18:3(9Z,12Z,15Z)/22:6(4Z,7Z,10Z,13Z,16Z,19Z)); PE(18:3(9Z,12Z,15Z)/22:6(4Z,7Z,10Z,13Z,16Z,19Z)); PS(18:3(9Z,12Z,15Z)/22:6(4Z,7Z,10Z,13Z,16Z,19Z)); Pyrophosphate

References:
PMID 19468303, PMID 15489334, PMID 15161093, PMID 21183079, PMID 10432300, PMID 16141072, PMID 6862014

Pathway: Phosphatidylethanolamine Biosynthesis PE(18:3(9Z,12Z,15Z)/22:6(4Z,7Z,10Z,13Z,16Z,19Z)) (SMP0071546, PW072562)